One subsystem of GCF_000008545.1_ASM854v1 (knightmare0227/DuoMet), a genome-scale metabolic model of an organism or community that the file does not name: 29 reactions and 13 genes.
The model file names no subsystems; reactions are grouped by the subsystem or pathway that their identifiers have in BiGG, VMH, KEGG or MetaCyc, so a group may be only a fragment of its pathway.

1. D-alanine-D-alanine ligase (reversible), EC 6.3.2.4
   2 D-Alanine + ATP ⇌ ADP + D-Alanyl-D-alanine + H+ + Phosphate  (cytosol)
   Genes: NP_228072.1

2. UDP-N-acetylmuramoyl-L-alanyl-D-glutamyl-meso-2,6-diaminopimeloyl-D-alanyl-D-alanine synthetase, EC 6.3.2.10
   D-Alanyl-D-alanine + ATP + UDP-N-acetylmuramoyl-L-alanyl-D-gamma-glutamyl-meso-2,6-diaminopimelate → ADP + H+ + Phosphate + UDP-N-acetylmuramoyl-L-alanyl-D-glutamyl-meso-2,6-diaminopimeloyl-D-alanyl-D-alanine  (cytosol)

3. Phospho-N-acetylmuramoyl-pentapeptide-transferase (meso-2,6-diaminopimelate), EC 2.7.8.13
   Undecaprenyl phosphate + UDP-N-acetylmuramoyl-L-alanyl-D-glutamyl-meso-2,6-diaminopimeloyl-D-alanyl-D-alanine → Undecaprenyl-diphospho-N-acetylmuramoyl-L-alanyl-D-glutamyl-meso-2,6-diaminopimeloyl-D-alanyl-D-alanine + UMP  (cytosol)

4. UDP-N-acetylglucosamine-N-acetylmuramyl-(pentapeptide)pyrophosphoryl-undecaprenol N-acetylglucosamine transferase, EC 2.4.1.227
   UDP-N-acetyl-D-glucosamine + Undecaprenyl-diphospho-N-acetylmuramoyl-L-alanyl-D-glutamyl-meso-2,6-diaminopimeloyl-D-alanyl-D-alanine → H+ + Undecaprenyl-diphospho-N-acetylmuramoyl-(N-acetylglucosamine)-L-ala-D-glu-meso-2,6-diaminopimeloyl-D-ala-D-ala + UDP  (cytosol)

5. Fatty-acid-CoA thioesterase (dodecanoate), EC 3.1.2.2
   Dodecanoyl-CoA (n-C12:0CoA) + H2O → Coenzyme A + Dodecanoate (n-C12:0) + H+  (cytosol)

6. Acyl-[acyl-carrier-protein] synthetase  (n-C12:0), EC 6.2.1.
   Acyl carrier protein + ATP + Dodecanoate (n-C12:0) → AMP + Dodecanoyl-ACP (n-C12:0ACP) + Diphosphate  (cytosol)

7. Fatty-acid-CoA ligase (tetradecenoate transport via vectoral Co-A coupling)
   ATP [cytosol] + Coenzyme A [cytosol] + H+ [periplasm] + Tetradecenoate (n-C14:1) [periplasm] → AMP [cytosol] + H+ [cytosol] + Diphosphate [cytosol] + Tetradecenoyl-CoA (n-C14:1CoA) [cytosol]

8. Fatty-acid-CoA thioesterase (tetradecenoate)
   H2O + Tetradecenoyl-CoA (n-C14:1CoA) → Coenzyme A + H+ + Tetradecenoate (n-C14:1)  (cytosol)

9. Acyl-[acyl-carrier-protein] synthetase  (n-C14:1), EC 6.2.1.20
   Acyl carrier protein + ATP + Tetradecenoate (n-C14:1) → AMP + Diphosphate + Cis-tetradec-7-enoyl-[acyl-carrier protein] (n-C14:1)  (cytosol)

10. Fatty-acid-CoA ligase (hexadecenoate transport via vectoral Co-A coupling)
   ATP [cytosol] + Coenzyme A [cytosol] + H+ [periplasm] + Hexadecenoate (n-C16:1) [periplasm] → AMP [cytosol] + H+ [cytosol] + Hexadecenoyl-CoA (n-C16:1CoA) [cytosol] + Diphosphate [cytosol]

11. Fatty-acid-CoA thioesterase (hexadecenoate)
   H2O + Hexadecenoyl-CoA (n-C16:1CoA) → Coenzyme A + H+ + Hexadecenoate (n-C16:1)  (cytosol)

12. Acyl-[acyl-carrier-protein] synthetase  (n-C16:1)
   Acyl carrier protein + ATP + Hexadecenoate (n-C16:1) → AMP + Cis-hexadec-9-enoyl-[acyl-carrier protein] (n-C16:1) + Diphosphate  (cytosol)

13. Glucosamine-1-phosphate N-acetyltransferase, EC 2.3.1.157, 2.3.1.4
   Acetyl-CoA + D-Glucosamine 1-phosphate → N-Acetyl-D-glucosamine 1-phosphate + Coenzyme A + H+  (cytosol)
   Genes: NP_229429.1

14. UDP-N-acetylglucosamine diphosphorylase, EC 2.7.7.23
   N-Acetyl-D-glucosamine 1-phosphate + H+ + UTP → Diphosphate + UDP-N-acetyl-D-glucosamine  (cytosol)
   Genes: NP_229429.1

15. UDP-N-acetylglucosamine 1-carboxyvinyltransferase, EC 2.5.1.7
   Phosphoenolpyruvate + UDP-N-acetyl-D-glucosamine → Phosphate + UDP-N-acetyl-3-O-(1-carboxyvinyl)-D-glucosamine  (cytosol)
   Genes: NP_227924.1

16. UDP-N-acetylenolpyruvoylglucosamine reductase, EC 1.3.1.98
   H+ + Nicotinamide adenine dinucleotide phosphate - reduced + UDP-N-acetyl-3-O-(1-carboxyvinyl)-D-glucosamine → Nicotinamide adenine dinucleotide phosphate + UDP-N-acetylmuramate  (cytosol)
   Genes: NP_229513.1

17. UDP-N-acetylmuramoyl-L-alanine synthetase, EC 6.3.2.8
   L-Alanine + ATP + UDP-N-acetylmuramate → ADP + H+ + Phosphate + UDP-N-acetylmuramoyl-L-alanine  (cytosol)
   Genes: NP_228045.1

18. UDP-N-acetylmuramoyl-L-alanyl-D-glutamate synthetase, EC 6.3.2.9
   ATP + D-Glutamate + UDP-N-acetylmuramoyl-L-alanine → ADP + H+ + Phosphate + UDP-N-acetylmuramoyl-L-alanyl-D-glutamate  (cytosol)
   Genes: NP_228048.1

19. UDP-N-acetylmuramoyl-L-alanyl-D-glutamyl-meso-2,6-diaminopimelate synthetase, EC 6.3.2.13
   Meso-2,6-Diaminoheptanedioate + ATP + UDP-N-acetylmuramoyl-L-alanyl-D-glutamate → ADP + H+ + Phosphate + UDP-N-acetylmuramoyl-L-alanyl-D-gamma-glutamyl-meso-2,6-diaminopimelate  (cytosol)

20. UTP-glucose-1-phosphate uridylyltransferase (irreversible), EC 2.7.7.64, 2.7.7.9
   D-Glucose 1-phosphate + H+ + UTP → Diphosphate + UDPglucose  (cytosol)
   Genes: NP_228671.1

21. Glutamine-fructose-6-phosphate transaminase, EC 2.6.1.16
   D-Fructose 6-phosphate + L-Glutamine → D-Glucosamine 6-phosphate + L-Glutamate  (cytosol)
   Genes: NP_227963.1

22. Phosphoglucosamine mutase, EC 5.4.2.10
   D-Glucosamine 1-phosphate ⇌ D-Glucosamine 6-phosphate  (cytosol)
   Genes: NP_227999.1

23. Glutamate racemase, EC 5.1.1.3
   D-Glutamate ⇌ L-Glutamate  (cytosol)
   Genes: NP_229397.1

24. Mannose-1-phosphate guanylyltransferase (GDP), EC 2.7.7.22
   GDP + H+ + D-Mannose 1-phosphate → GDP-D-mannose + Phosphate  (cytosol)
   Genes: NP_228839.1

25. GDP-mannose mannosyl hydrolase
   GDP-D-mannose + H2O → GDP + H+ + D-Mannose  (cytosol)

26. Undecaprenyl-diphosphatase
   H2O + Undecaprenyl diphosphate → H+ + Phosphate + Undecaprenyl phosphate  (cytosol)
   Genes: NP_228701.1

27. Undecaprenyl-diphosphatase (periplasm)
   H2O + Undecaprenyl diphosphate → H+ + Phosphate + Undecaprenyl phosphate  (extracellular space)
   Genes: NP_228701.1

28. Acyl-[acyl-carrier-protein] synthetase  (n-C8:0), EC 6.2.1.
   Acyl carrier protein + ATP + Octanoate (n-C8:0) → AMP + Octanoyl-ACP (n-C8:0ACP) + Diphosphate  (cytosol)

29. Fatty-acyl-ACP hydrolase, EC 3.1.2.21
   H2O + Octanoyl-ACP (n-C8:0ACP) → Acyl carrier protein + H+ + Octanoate (n-C8:0)  (cytosol)
   Genes: NP_228517.1

Subsystem: Cell Envelope Biosynthesis